Organism: Homo sapiens
Category: Metabolic

Summary:
A triglyceride (TG, triacylglycerol, TAG, or triacylglyceride) is an ester derived from glycerol and three fatty acids. Triglycerides are the main constituents of body fat in humans and other animals, as well as vegetable fat. They are also present in the blood to enable the bidirectional transference of adipose fat and blood glucose from the liver, and are a major component of human skin oils. (Wikipedia) De novo biosynthesis of triglycerides is also known as the phosphatidic acid pathway, and it is mainly associated with the liver and adipose tissue. All membrane-localized enzymes are coloured dark green in the image. First, dihydroxyacetone phosphate (or glycerone phosphate) from glycolysis is used by the cytosolic enzyme glycerol-3-phosphate dehydrogenase [NAD(+)] to synthesize sn-glycerol 3-phosphate. Second, the mitochondrial outer membrane enzyme glycerol-3-phosphate acyltransferase esterifies an acyl-group to the sn-1 position of sn-glycerol 3-phosphate to form 1-acyl-sn-glycerol 3-phosphate (lysophosphatidic acid or LPA). The next three steps are localized to the endoplasmic reticulum membrane. The enzyme 1-acyl-sn-glycerol-3-phosphate acyltransferase converts LPA into phosphatidic acid (1,2-diacyl-sn-glycerol 3-phosphate) by esterifying an acyl-group to the sn-2 position of the glycerol backbone. Next, magnesium-dependent phosphatidate phosphatase catalyzes the conversion of phosphatidic acid into diacylglycerol. Last, the enzyme diacylglycerol O-acyltransferase synthesizes triacylglycerol from diacylglycerol and a fatty acyl-CoA.

Proteins:
Glycerol-3-phosphate acyltransferase 1, mitochondrial (GPAM, Q9HCL2); Glycerol-3-phosphate dehydrogenase [NAD(+)], cytoplasmic (GPD1, P21695); 1-acyl-sn-glycerol-3-phosphate acyltransferase alpha (AGPAT1, Q99943); Diacylglycerol O-acyltransferase 1 (DGAT1, O75907); Phosphatidate phosphatase LPIN1 (LPIN1, Q14693)

Metabolites:
Coenzyme A; DG(20:0/20:0/0:0); Dihydroxyacetone phosphate; Eicosanoyl-CoA; Glycerol 3-phosphate; Heptadecanoyl-CoA; Hydrogen Ion; LPA(20:0/0:0); NAD; NADH; PA(20:0/20:0); Phosphate; TG(20:0/20:0/17:0); Water

Steps:
1. NADH + Dihydroxyacetone phosphate + Hydrogen Ion => NAD + Glycerol 3-phosphate; enzyme: Glycerol-3-phosphate dehydrogenase [NAD(+)], cytoplasmic (GPD1)
2. Eicosanoyl-CoA + Glycerol 3-phosphate => Coenzyme A + LPA(20:0/0:0); enzyme: Glycerol-3-phosphate acyltransferase 1, mitochondrial (GPAM)
3. Eicosanoyl-CoA + LPA(20:0/0:0) => Coenzyme A + PA(20:0/20:0); enzyme: 1-acyl-sn-glycerol-3-phosphate acyltransferase alpha (AGPAT1)
4. Water + PA(20:0/20:0) => DG(20:0/20:0/0:0) + Phosphate; enzyme: Phosphatidate phosphatase LPIN1 (LPIN1)
5. Heptadecanoyl-CoA + DG(20:0/20:0/0:0) => Coenzyme A + TG(20:0/20:0/17:0); enzyme: Diacylglycerol O-acyltransferase 1 (DGAT1)

Linked pathways:
Glycolysis via Dihydroxyacetone phosphate

References:
PMID 18238778, PMID 21873652, PMID 16214399, PMID 8944226, PMID 24549054, PMID 7772607, PMID 14702039, PMID 17974005

Pathway: De Novo Triacylglycerol Biosynthesis TG(20:0/20:0/17:0) (SMP0026225, PW027100)